blankName (saracardoso/Metabolic_Models): Chondroitin / heparan sulfate biosynthesis
Organism: Homo sapiens
45 reactions and 44 genes.

- [protein]-L-serine + UDP-xylose -> H+ + UDP + Xyl-L-Ser-[protein] in the endoplasmic reticulum. MAR07200 (EC 2.4.2.26), encoded by XYLT2 or XYLT1. KEGG R05925; MetaNetX MNXR105263, MNXR109949.
- UDP-galactose + Xyl-L-Ser-[protein] -> Gal-Xyl-L-Ser-[protein] + H+ + UDP in the Golgi apparatus. MAR07202 (EC 2.4.1.133), encoded by B4GALT7. KEGG R05926; MetaNetX MNXR100017, MNXR109950.
- Gal-Xyl-L-Ser-[protein] + UDP-galactose -> Gal2-Xyl-L-Ser-[protein] + H+ + UDP in the Golgi apparatus. MAR07203 (EC 2.4.1.134), encoded by B3GALT6. KEGG R05927; MetaNetX MNXR100016.
- Gal2-Xyl-L-Ser-[protein] + UDP-glucuronate -> 3-beta-D-glucuronosyl-3-beta-D-galactosyl-4-beta-D-galactosyl-O-beta-D-xylosylprotein + H+ + UDP in the Golgi apparatus. MAR07205 (EC 2.4.1.135), encoded by B3GAT1 or B3GAT2 or B3GAT3. KEGG R05928; MetaNetX MNXR100174, MNXR108999.
- 3-beta-D-glucuronosyl-3-beta-D-galactosyl-4-beta-D-galactosyl-O-beta-D-xylosylprotein + UDP-N-acetyl-D-galactosamine -> chondroitin sulfate precursor (GalNAc-GlcA-(Gal)2-Xyl-L-Ser (protein)) + H+ + UDP in the Golgi apparatus. MAR07206 (EC 2.4.1.174), encoded by CSGALNACT1 or CSGALNACT2. KEGG R05929; MetaNetX MNXR109951, MNXR99995.
- chondroitin sulfate precursor (GalNAc-GlcA-(Gal)2-Xyl-L-Ser (protein)) + 2 PAPS -> chondroitin sulfate A (GalNAc4S-GlcA), B (IdoA2S-GalNAc4S), and E (GalNAc4,6diS-GlcA), precursor 1 + 2 H+ + 2 PAP in the Golgi apparatus. MAR07491 (EC 2.8.2.5, 2.8.2.35), encoded by CHST12 or CHST14 or CHST11 or CHST13. MetaNetX MNXR104173.
- chondroitin sulfate A (GalNAc4S-GlcA), B (IdoA2S-GalNAc4S), and E (GalNAc4,6diS-GlcA), precursor 1 + 2 PAPS -> chondroitin sulfate E (GalNAc4,6diS-GlcA), precursor 2 + 2 H+ + 2 PAP in the Golgi apparatus. MAR07492 (EC 2.8.2.17), encoded by CHST7. MetaNetX MNXR104197.
- chondroitin sulfate E (GalNAc4,6diS-GlcA), precursor 2 + UDP-glucuronate -> chondroitin sulfate E (GalNAc4,6diS-GlcA), precursor 3 + H+ + UDP in the Golgi apparatus. MAR07493 (EC 2.4.1.175, 2.4.1.226), encoded by CHPF2 or CHPF or CHSY1 or CHSY3. MetaNetX MNXR100169.
- chondroitin sulfate E (GalNAc4,6diS-GlcA), precursor 3 + UDP-N-acetylglucosamine -> chondroitin sulfate E (GalNAc4,6diS-GlcA), precursor 4 + H+ + UDP in the Golgi apparatus. MAR07494 (EC 2.4.1.226), encoded by CHPF or CHSY1 or CSGALNACT1 or CSGALNACT2 or CHSY3. MetaNetX MNXR100000.
- chondroitin sulfate E (GalNAc4,6diS-GlcA), precursor 4 + PAPS -> chondroitin sulfate E (GalNAc4,6diS-GlcA), precursor 5a + H+ + PAP in the Golgi apparatus. MAR07551, encoded by CHST12 or CHST14 or CHST11 or CHST13. MetaNetX MNXR104175.
- chondroitin sulfate E (GalNAc4,6diS-GlcA), precursor 5a + PAPS -> chondroitin sulfate E (GalNAc4,6diS-GlcA) proteoglycan + H+ + PAP in the Golgi apparatus. MAR07553 (EC 2.8.2.17), encoded by CHST7. MetaNetX MNXR104198.
- chondroitin sulfate E (GalNAc4,6diS-GlcA), precursor 4 + PAPS -> chondroitin sulfate E (GalNAc4,6diS-GlcA), precursor 5b + H+ + PAP in the Golgi apparatus. MAR07552 (EC 2.8.2.17, 2.8.2.33), encoded by CHST3 or CHST7 or CHST15. MetaNetX MNXR104199. Closed in the default model.
- chondroitin sulfate E (GalNAc4,6diS-GlcA), precursor 5b + PAPS -> chondroitin sulfate E (GalNAc4,6diS-GlcA) proteoglycan + H+ + PAP in the Golgi apparatus. MAR07554, no gene assigned. PMID 10956661. MetaNetX MNXR104177. Closed in the default model.
- chondroitin sulfate A (GalNAc4S-GlcA), B (IdoA2S-GalNAc4S), and E (GalNAc4,6diS-GlcA), precursor 1 + UDP-glucuronate -> chondroitin sulfate A (GalNAc4S-GlcA) and B (IdoA2S-GalNAc4S), precursor 2 + H+ + UDP in the Golgi apparatus. MAR07495 (EC 2.4.1.175, 2.4.1.226), encoded by CHPF2 or CHPF or CHSY1 or CHSY3. MetaNetX MNXR100166. Closed in the default model.
- chondroitin sulfate A (GalNAc4S-GlcA) and B (IdoA2S-GalNAc4S), precursor 2 + UDP-N-acetylglucosamine -> chondroitin sulfate A (GalNAc4S-GlcA) and B (IdoA2S-GalNAc4S), precursor 3 + H+ + UDP in the Golgi apparatus. MAR07496 (EC 2.4.1.226), encoded by CHPF or CHSY1 or CSGALNACT1 or CSGALNACT2 or CHSY3. MetaNetX MNXR99997. Closed in the default model.
- chondroitin sulfate A (GalNAc4S-GlcA) and B (IdoA2S-GalNAc4S), precursor 3 -> chondroitin sulfate B (IdoA2S-GalNAc4S), precursor 4 in the Golgi apparatus. MAR07497, no gene assigned. MetaNetX MNXR100164. Closed in the default model.
- chondroitin sulfate B (IdoA2S-GalNAc4S), precursor 4 + PAPS -> chondroitin sulfate B (IdoA2S-GalNAc4s), precursor 5 + H+ + PAP in the Golgi apparatus. MAR07509 (EC 2.8.2.5, 2.8.2.35), encoded by CHST12 or CHST14 or CHST11 or CHST13. MetaNetX MNXR104178. Closed in the default model.
- chondroitin sulfate B (IdoA2S-GalNAc4s), precursor 5 + PAPS -> chondroitin sulfate B - dermatan sulfate (IdoA2S-GalNAc4S) proteoglycan + H+ + PAP in the Golgi apparatus. MAR07510 (EC 5.1.3.19, 2.8.2.-), encoded by DSE or UST. MetaNetX MNXR104157. Closed in the default model.
- chondroitin sulfate A (GalNAc4S-GlcA) and B (IdoA2S-GalNAc4S), precursor 3 + PAPS -> chondroitin sulfate A (GalNAc4S-GlcA) proteoglycan + H+ + PAP in the Golgi apparatus. MAR07498, encoded by CHST12 or CHST14 or CHST11 or CHST13. MetaNetX MNXR104174. Closed in the default model.
- chondroitin sulfate precursor (GalNAc-GlcA-(Gal)2-Xyl-L-Ser (protein)) + 2 PAPS -> chondroitin sulfate C (GalNAc6S-GlcA) and D (GlcNAc6S-GlcA2S), precursor 1 + 2 H+ + 2 PAP in the Golgi apparatus. MAR07519 (EC 2.8.2.17, 2.8.2.33), encoded by CHST3 or CHST7 or CHST15. MetaNetX MNXR104193. Closed in the default model.
- chondroitin sulfate C (GalNAc6S-GlcA) and D (GlcNAc6S-GlcA2S), precursor 1 + 2 PAPS -> chondroitin sulfate E (GalNAc4,6diS-GlcA), precursor 2 + 2 H+ + 2 PAP in the Golgi apparatus. MAR07490, no gene assigned. MetaNetX MNXR104176. Closed in the default model.
- chondroitin sulfate C (GalNAc6S-GlcA) and D (GlcNAc6S-GlcA2S), precursor 1 + UDP-glucuronate -> chondroitin sulfate C (GalNAc6S-GlcA), precursor 2 + H+ + UDP in the Golgi apparatus. MAR07520 (EC 2.4.1.175, 2.4.1.226), encoded by CHPF2 or CHPF or CHSY1 or CHSY3. MetaNetX MNXR100167. Closed in the default model.
- chondroitin sulfate C (GalNAc6S-GlcA), precursor 2 + UDP-N-acetylglucosamine -> chondroitin sulfate C (GalNAc6S-GlcA), precursor 3 + H+ + UDP in the Golgi apparatus. MAR07521 (EC 2.4.1.226), encoded by CHPF or CHSY1 or CSGALNACT1 or CSGALNACT2 or CHSY3. MetaNetX MNXR99998. Closed in the default model.
- chondroitin sulfate C (GalNAc6S-GlcA), precursor 3 + PAPS -> chondroitin sulfate C (GalNAc6S-GlcA) proteoglycan + H+ + PAP in the Golgi apparatus. MAR07522 (EC 2.8.2.17, 2.8.2.33), encoded by CHST3 or CHST7 or CHST15. MetaNetX MNXR104195. Closed in the default model.
- chondroitin sulfate C (GalNAc6S-GlcA) and D (GlcNAc6S-GlcA2S), precursor 1 + PAPS -> chondroitin sulfate D (GlcNAc6S-GlcA2S) precursor 2 + H+ + PAP in the Golgi apparatus. MAR07534 (EC 2.8.2.-), encoded by UST. MetaNetX MNXR104155. Closed in the default model.
- chondroitin sulfate D (GlcNAc6S-GlcA2S) precursor 2 + UDP-glucuronate -> chondroitin sulfate D (GlcNAc6S-GlcA2S), precursor 3 + H+ + UDP in the Golgi apparatus. MAR07535 (EC 2.4.1.175, 2.4.1.226), encoded by CHPF2 or CHPF or CHSY1 or CHSY3. MetaNetX MNXR100168. Closed in the default model.
- chondroitin sulfate D (GlcNAc6S-GlcA2S), precursor 3 + UDP-N-acetylglucosamine -> chondroitin sulfate D (GlcNAc6S-GlcA2S), precursor 4 + H+ + UDP in the Golgi apparatus. MAR07536 (EC 2.4.1.226), encoded by CHPF or CHSY1 or CSGALNACT1 or CSGALNACT2 or CHSY3. MetaNetX MNXR99999. Closed in the default model.
- chondroitin sulfate D (GlcNAc6S-GlcA2S), precursor 4 + PAPS -> chondroitin sulfate D (GlcNAc6S-GlcA2S), precursor 5 + H+ + PAP in the Golgi apparatus. MAR07537 (EC 2.8.2.17, 2.8.2.33), encoded by CHST3 or CHST7 or CHST15. MetaNetX MNXR104196. Closed in the default model.
- chondroitin sulfate D (GlcNAc6S-GlcA2S), precursor 5 + PAPS -> chondroitin sulfate D (GlcNAc6S-GlcA2S) proteoglycan + H+ + PAP in the Golgi apparatus. MAR07538 (EC 2.8.2.-), encoded by UST. MetaNetX MNXR104156. Closed in the default model.
- 3-beta-D-glucuronosyl-3-beta-D-galactosyl-4-beta-D-galactosyl-O-beta-D-xylosylprotein + UDP-N-acetylglucosamine -> H+ + heparan sulfate, precursor 1 + UDP in the Golgi apparatus. MAR07207 (EC 2.4.1.223), encoded by EXTL3 or EXTL2. KEGG R05930; MetaNetX MNXR100200, MNXR109952.
- heparan sulfate, precursor 1 + UDP-glucuronate -> H+ + heparan sulfate, precursor 2 + UDP in the Golgi apparatus. MAR07208 (EC 2.4.1.224, 2.4.1.225), encoded by EXT2 and EXT1. MetaNetX MNXR100170.
- heparan sulfate, precursor 2 + UDP-N-acetylglucosamine -> H+ + heparan sulfate, precursor 3 + UDP in the Golgi apparatus. MAR07209 (EC 2.4.1.223, 2.4.1.224, 2.4.1.225), encoded by (EXT2 and EXT1) or EXTL3 or EXTL1. MetaNetX MNXR100202.
- heparan sulfate, precursor 3 + UDP-glucuronate -> H+ + heparan sulfate, precursor 4 + UDP in the Golgi apparatus. MAR07210 (EC 2.4.1.224, 2.4.1.225), encoded by EXT2 and EXT1. MetaNetX MNXR100171.
- heparan sulfate, precursor 4 + UDP-N-acetylglucosamine -> H+ + heparan sulfate, precursor 5 + UDP in the Golgi apparatus. MAR07211 (EC 2.4.1.223, 2.4.1.224, 2.4.1.225), encoded by (EXT2 and EXT1) or EXTL3 or EXTL1. MetaNetX MNXR100203.
- heparan sulfate, precursor 5 + UDP-glucuronate -> H+ + heparan sulfate, precursor 6 + UDP in the Golgi apparatus. MAR07212 (EC 2.4.1.224, 2.4.1.225), encoded by EXT2 and EXT1. MetaNetX MNXR100172.
- heparan sulfate, precursor 6 + UDP-N-acetylglucosamine -> H+ + heparan sulfate, precursor 7 + UDP in the Golgi apparatus. MAR07213 (EC 2.4.1.223, 2.4.1.224, 2.4.1.225), encoded by (EXT2 and EXT1) or EXTL3 or EXTL1. MetaNetX MNXR100204.
- heparan sulfate, precursor 7 + UDP-glucuronate -> H+ + heparan sulfate, precursor 8 + UDP in the Golgi apparatus. MAR07214 (EC 2.4.1.224, 2.4.1.225), encoded by EXT2 and EXT1. MetaNetX MNXR100173.
- heparan sulfate, precursor 8 + UDP-N-acetylglucosamine -> H+ + heparan sulfate, precursor 9 + UDP in the Golgi apparatus. MAR07215 (EC 2.4.1.223, 2.4.1.224, 2.4.1.225), encoded by (EXT2 and EXT1) or EXTL3 or EXTL1. MetaNetX MNXR100205.
- 4 H2O + heparan sulfate, precursor 9 + 4 PAPS -> 4 acetate + 4 H+ + heparan sulfate, precursor 10 + 4 PAP in the Golgi apparatus. MAR07216 (EC 2.8.2.8), encoded by NDST1 or NDST4 or NDST3 or NDST2 or ENSG00000272916. MetaNetX MNXR100194.
- heparan sulfate, precursor 10 -> heparan sulfate, precursor 11 in the Golgi apparatus. MAR07217 (EC 5.1.3.17), encoded by GLCE. KEGG R04389; MetaNetX MNXR100165, MNXR108860.
- heparan sulfate, precursor 11 + 2 PAPS -> 2 H+ + heparan sulfate, precursor 12 + 2 PAP in the Golgi apparatus. MAR07218 (EC 2.8.2.-), encoded by HS2ST1. MetaNetX MNXR104158.
- heparan sulfate, precursor 12 + 3 PAPS -> 3 H+ + heparan sulfate, precursor 13 + 3 PAP in the Golgi apparatus. MAR07219 (EC 2.8.2.-), encoded by HS6ST1 or HS6ST2 or HS6ST3. MetaNetX MNXR104200.
- heparan sulfate, precursor 13 + PAPS -> H+ + heparan sulfate, precursor 14 + PAP in the Golgi apparatus. MAR07220 (EC 2.8.2.23), encoded by HS3ST1 or HS3ST4 or HS3ST5. MetaNetX MNXR104165.
- heparan sulfate, precursor 14 + PAPS -> H+ + heparan sulfate, precursor 15 + PAP in the Golgi apparatus. MAR07221 (EC 2.8.2.23, 2.8.2.29), encoded by HS3ST2 or HS3ST4 or HS3ST5. MetaNetX MNXR104166.
- heparan sulfate, precursor 15 + PAPS -> H+ + heparan sulfate proteoglycan + PAP in the Golgi apparatus. MAR07222 (EC 2.8.2.23, 2.8.2.30), encoded by HS3ST1 or HS3ST3B1 or HS3ST3A1 or HS3ST6 or HS3ST4 or HS3ST5. MetaNetX MNXR104167.